Transport reactions in Homo sapiens (part 15 of 19)
Subsystem of Generic genome-scale metabolic model of Homo sapiens (WalhoutLab/eFPA), a genome-scale metabolic model of Homo sapiens. It holds 4208 reactions and 606 genes.

reaction | equation | compartment | EC | gene rule | PMID
Transport of IleAsnHis, Extracellular | H+ [extracellular] + Isoleucyl-Asparaginyl-Histidine [extracellular] <=> H+ [cytosol] + Isoleucyl-Asparaginyl-Histidine [cytosol] | several | - | SLC15A1 or SLC15A2 | -
Transport of IleAsp, Extracellular | H+ [extracellular] + Isolecyl-Aspartate [extracellular] <=> H+ [cytosol] + Isolecyl-Aspartate [cytosol] | several | - | SLC15A1 or SLC15A2 | -
Transport of IleGlnGlu, Extracellular | H+ [extracellular] + Isolecyl-Glutaminyl-Glutamate [extracellular] <=> H+ [cytosol] + Isolecyl-Glutaminyl-Glutamate [cytosol] | several | - | SLC15A1 or SLC15A2 | -
Transport of IleGlyArg, Extracellular | H+ [extracellular] + Isolecyl-Glycyl-Arginine [extracellular] <=> H+ [cytosol] + Isolecyl-Glycyl-Arginine [cytosol] | several | - | SLC15A1 or SLC15A2 | -
Transport of IleProLys, Extracellular | H+ [extracellular] + Isolecyl-Prolyl-Lysine [extracellular] <=> H+ [cytosol] + Isolecyl-Prolyl-Lysine [cytosol] | several | - | SLC15A1 or SLC15A2 | -
Transport of IleSerArg, Extracellular | H+ [extracellular] + Isolecyl-Seryl-Arginine [extracellular] <=> H+ [cytosol] + Isolecyl-Seryl-Arginine [cytosol] | several | - | SLC15A1 or SLC15A2 | -
Transport of IleTrptyr, Extracellular | H+ [extracellular] + Isolecyl-Tryptophanyl-Tyrosine [extracellular] <=> H+ [cytosol] + Isolecyl-Tryptophanyl-Tyrosine [cytosol] | several | - | SLC15A1 or SLC15A2 | -
Transport of LeuAlaArg, Extracellular | H+ [extracellular] + Leucyl-Alanyl-Arginine [extracellular] <=> H+ [cytosol] + Leucyl-Alanyl-Arginine [cytosol] | several | - | SLC15A1 or SLC15A2 | -
Transport of LeuAsnAsp, Extracellular | H+ [extracellular] + Leucyl-Asparaginyl-Aspartate [extracellular] <=> H+ [cytosol] + Leucyl-Asparaginyl-Aspartate [cytosol] | several | - | SLC15A1 or SLC15A2 | -
Transport of LeuAspLys, Extracellular | H+ [extracellular] + Leucyl-Aspartyl-Lysine [extracellular] <=> H+ [cytosol] + Leucyl-Aspartyl-Lysine [cytosol] | several | - | SLC15A1 or SLC15A2 | -
Transport of LeuLeuTrp, Extracellular | H+ [extracellular] + Leucyl-Leucyl-Tryptophan [extracellular] <=> H+ [cytosol] + Leucyl-Leucyl-Tryptophan [cytosol] | several | - | SLC15A1 or SLC15A2 | -
Transport of LeuPro, Extracellular | H+ [extracellular] + Leucyl-Proline [extracellular] <=> H+ [cytosol] + Leucyl-Proline [cytosol] | several | - | SLC15A1 or SLC15A2 | -
Transport of LeuProArg, Extracellular | H+ [extracellular] + Leucyl-Prolyl-Arginine [extracellular] <=> H+ [cytosol] + Leucyl-Prolyl-Arginine [cytosol] | several | - | SLC15A1 or SLC15A2 | -
Transport of LeuSerTrp, Extracellular | H+ [extracellular] + Leucyl-Seryl-Tryptophan [extracellular] <=> H+ [cytosol] + Leucyl-Seryl-Tryptophan [cytosol] | several | - | SLC15A1 or SLC15A2 | -
Transport of LeuTrp, Extracellular | H+ [extracellular] + Leucyl-Tryptophan [extracellular] <=> H+ [cytosol] + Leucyl-Tryptophan [cytosol] | several | - | SLC15A1 or SLC15A2 | -
Transport of LeuTrpArg, Extracellular | H+ [extracellular] + Leucyl-Tryptophanyl-Arginine [extracellular] <=> H+ [cytosol] + Leucyl-Tryptophanyl-Arginine [cytosol] | several | - | SLC15A1 or SLC15A2 | -
Transport of Leutyrtyr, Extracellular | H+ [extracellular] + Leucyl-Tyrosyl-Tyrosine [extracellular] <=> H+ [cytosol] + Leucyl-Tyrosyl-Tyrosine [cytosol] | several | - | SLC15A1 or SLC15A2 | -
Transport of LeuVal, Extracellular | H+ [extracellular] + Leucyl-Valine [extracellular] <=> H+ [cytosol] + Leucyl-Valine [cytosol] | several | - | SLC15A1 or SLC15A2 | -
Transport of LysArgLeu, Extracellular | H+ [extracellular] + Lysyl-Arginyl-Leucine [extracellular] <=> H+ [cytosol] + Lysyl-Arginyl-Leucine [cytosol] | several | - | SLC15A1 or SLC15A2 | -
Transport of LysCysHis, Extracellular | H+ [extracellular] + Lysyl-Cysteinyl-Histidine [extracellular] <=> H+ [cytosol] + Lysyl-Cysteinyl-Histidine [cytosol] | several | - | SLC15A1 or SLC15A2 | -
Transport of LysGlnPhe, Extracellular | H+ [extracellular] + Lysyl-Glutaminyl-Phenylalanine [extracellular] <=> H+ [cytosol] + Lysyl-Glutaminyl-Phenylalanine [cytosol] | several | - | SLC15A1 or SLC15A2 | -
Transport of LysGluGlu, Extracellular | H+ [extracellular] + Lysyl-Glutamyl-Glutamate [extracellular] <=> H+ [cytosol] + Lysyl-Glutamyl-Glutamate [cytosol] | several | - | SLC15A1 or SLC15A2 | -
Transport of LysLysLys, Extracellular | H+ [extracellular] + Lysyl-Lysyl-Lysine [extracellular] <=> H+ [cytosol] + Lysyl-Lysyl-Lysine [cytosol] | several | - | SLC15A1 or SLC15A2 | -
Transport of LysPheIle, Extracellular | H+ [extracellular] + Lysyl-Phenylalanyl-Isoleucine [extracellular] <=> H+ [cytosol] + Lysyl-Phenylalanyl-Isoleucine [cytosol] | several | - | SLC15A1 or SLC15A2 | -
Transport of LysTrpArg, Extracellular | H+ [extracellular] + Lysyl-Tryptophanyl-Arginine [extracellular] <=> H+ [cytosol] + Lysyl-Tryptophanyl-Arginine [cytosol] | several | - | SLC15A1 or SLC15A2 | -
Transport of LystyrIle, Extracellular | H+ [extracellular] + Lysyl-Tyrosyl-Isoleucine [extracellular] <=> H+ [cytosol] + Lysyl-Tyrosyl-Isoleucine [cytosol] | several | - | SLC15A1 or SLC15A2 | -
Transport of LysValPhe, Extracellular | H+ [extracellular] + Lysyl-Valyl-Phenylalanine [extracellular] <=> H+ [cytosol] + Lysyl-Valyl-Phenylalanine [cytosol] | several | - | SLC15A1 or SLC15A2 | -
Transport of LysValTrp, Extracellular | H+ [extracellular] + Lysyl-Valyl-Tryptophan [extracellular] <=> H+ [cytosol] + Lysyl-Valyl-Tryptophan [cytosol] | several | - | SLC15A1 or SLC15A2 | -
Transport of MetArgLeu, Extracellular | H+ [extracellular] + Methionyl-Arginyl-Leucine [extracellular] <=> H+ [cytosol] + Methionyl-Arginyl-Leucine [cytosol] | several | - | SLC15A1 or SLC15A2 | -
Transport of MetAsntyr, Extracellular | H+ [extracellular] + Methionyl-Asparaginyl-Tyrosine [extracellular] <=> H+ [cytosol] + Methionyl-Asparaginyl-Tyrosine [cytosol] | several | - | SLC15A1 or SLC15A2 | -
Transport of MetGlntyr, Extracellular | H+ [extracellular] + Methionyl-Glutaminyl-Tyrosine [extracellular] <=> H+ [cytosol] + Methionyl-Glutaminyl-Tyrosine [cytosol] | several | - | SLC15A1 or SLC15A2 | -
Transport of MetGlyArg, Extracellular | H+ [extracellular] + Methionyl-Glycyl-Arginine [extracellular] <=> H+ [cytosol] + Methionyl-Glycyl-Arginine [cytosol] | several | - | SLC15A1 or SLC15A2 | -
Transport of MetHisLys, Extracellular | H+ [extracellular] + Methionyl-Histidyl-Lysine [extracellular] <=> H+ [cytosol] + Methionyl-Histidyl-Lysine [cytosol] | several | - | SLC15A1 or SLC15A2 | -
Transport of MetMetIle, Extracellular | H+ [extracellular] + Methionyl-Methionyl-Isoleucine [extracellular] <=> H+ [cytosol] + Methionyl-Methionyl-Isoleucine [cytosol] | several | - | SLC15A1 or SLC15A2 | -
Transport of MetPheArg, Extracellular | H+ [extracellular] + Methionyl-Phenylalanyl-Arginine [extracellular] <=> H+ [cytosol] + Methionyl-Phenylalanyl-Arginine [cytosol] | several | - | SLC15A1 or SLC15A2 | -
Transport of MetTrpPhe, Extracellular | H+ [extracellular] + Methionyl-Tryptophanyl-Phenylalanine [extracellular] <=> H+ [cytosol] + Methionyl-Tryptophanyl-Phenylalanine [cytosol] | several | - | SLC15A1 or SLC15A2 | -
Transport of PheAsnMet, Extracellular | H+ [extracellular] + Phenylalanyl-Asparaginyl-Methionine [extracellular] <=> H+ [cytosol] + Phenylalanyl-Asparaginyl-Methionine [cytosol] | several | - | SLC15A1 or SLC15A2 | -
Transport of PheAsp, Extracellular | H+ [extracellular] + Phenylalanyl-Aspartate [extracellular] <=> H+ [cytosol] + Phenylalanyl-Aspartate [cytosol] | several | - | SLC15A1 or SLC15A2 | -
Transport of PheGlnPhe, Extracellular | H+ [extracellular] + Phenylalanyl-Glutaminyl-Phenylalanine [extracellular] <=> H+ [cytosol] + Phenylalanyl-Glutaminyl-Phenylalanine [cytosol] | several | - | SLC15A1 or SLC15A2 | -
Transport of PheLeu, Extracellular | H+ [extracellular] + Phenylalanyl-Leucine [extracellular] <=> H+ [cytosol] + Phenylalanyl-Leucine [cytosol] | several | - | SLC15A1 or SLC15A2 | -
Transport of PheLeuAsp, Extracellular | H+ [extracellular] + Phenylalanyl-Leucyl-Aspartate [extracellular] <=> H+ [cytosol] + Phenylalanyl-Leucyl-Aspartate [cytosol] | several | - | SLC15A1 or SLC15A2 | -
Transport of PheLeuHis, Extracellular | H+ [extracellular] + Phenylalanyl-Leucyl-Histidine [extracellular] <=> H+ [cytosol] + Phenylalanyl-Leucyl-Histidine [cytosol] | several | - | SLC15A1 or SLC15A2 | -
Transport of PheLysAla, Extracellular | H+ [extracellular] + Phenylalanyl-Lysyl-Alanine [extracellular] <=> H+ [cytosol] + Phenylalanyl-Lysyl-Alanine [cytosol] | several | - | SLC15A1 or SLC15A2 | -
Transport of PheLysPro, Extracellular | H+ [extracellular] + Phenylalanyl-Lysyl-Proline [extracellular] <=> H+ [cytosol] + Phenylalanyl-Lysyl-Proline [cytosol] | several | - | SLC15A1 or SLC15A2 | -
Transport of PhePhe, Extracellular | H+ [extracellular] + Phenylalanyl-Phenylalanine [extracellular] <=> H+ [cytosol] + Phenylalanyl-Phenylalanine [cytosol] | several | - | SLC15A1 or SLC15A2 | -
Transport of PhePheAsn, Extracellular | H+ [extracellular] + Phenylalanyl-Phenylalaninyl-Asparagine [extracellular] <=> H+ [cytosol] + Phenylalanyl-Phenylalaninyl-Asparagine [cytosol] | several | - | SLC15A1 or SLC15A2 | -
Transport of PhePheThr, Extracellular | H+ [extracellular] + Phenylalanyl-Phenylalaninyl-Threonine [extracellular] <=> H+ [cytosol] + Phenylalanyl-Phenylalaninyl-Threonine [cytosol] | several | - | SLC15A1 or SLC15A2 | -
Transport of PheProArg, Extracellular | H+ [extracellular] + Phenylalanyl-Prolyl-Arginine [extracellular] <=> H+ [cytosol] + Phenylalanyl-Prolyl-Arginine [cytosol] | several | - | SLC15A1 or SLC15A2 | -
Transport of PheSerTrp, Extracellular | H+ [extracellular] + Phenylalanyl-Seryl-Tryptophan [extracellular] <=> H+ [cytosol] + Phenylalanyl-Seryl-Tryptophan [cytosol] | several | - | SLC15A1 or SLC15A2 | -
Transport of PheThrLys, Extracellular | H+ [extracellular] + Phenylalanyl-Threonyl-Lysine [extracellular] <=> H+ [cytosol] + Phenylalanyl-Threonyl-Lysine [cytosol] | several | - | SLC15A1 or SLC15A2 | -
Transport of PheTrpLeu, Extracellular | H+ [extracellular] + Phenylalanyl-Tryptophanyl-Leucine [extracellular] <=> H+ [cytosol] + Phenylalanyl-Tryptophanyl-Leucine [cytosol] | several | - | SLC15A1 or SLC15A2 | -
Transport of Phetyr, Extracellular | H+ [extracellular] + Phenylalanyl-Tyrosine [extracellular] <=> H+ [cytosol] + Phenylalanyl-Tyrosine [cytosol] | several | - | SLC15A1 or SLC15A2 | -
Transport of PhetyrGln, Extracellular | H+ [extracellular] + Phenylalanyl-Tyrosinyl-Glutamine [extracellular] <=> H+ [cytosol] + Phenylalanyl-Tyrosinyl-Glutamine [cytosol] | several | - | SLC15A1 or SLC15A2 | -
Transport of PhetyrLys, Extracellular | H+ [extracellular] + Phenylalanyl-Tyrosinyl-Lysine [extracellular] <=> H+ [cytosol] + Phenylalanyl-Tyrosinyl-Lysine [cytosol] | several | - | SLC15A1 or SLC15A2 | -
Transport of ProArgAsp, Extracellular | H+ [extracellular] + Prolyl-Arginyl-Aspartate [extracellular] <=> H+ [cytosol] + Prolyl-Arginyl-Aspartate [cytosol] | several | - | SLC15A1 or SLC15A2 | -
Transport of ProArgCys, Extracellular | H+ [extracellular] + Prolyl-Arginyl-Cysteine [extracellular] <=> H+ [cytosol] + Prolyl-Arginyl-Cysteine [cytosol] | several | - | SLC15A1 or SLC15A2 | -
Transport of ProAsnCys, Extracellular | H+ [extracellular] + Prolyl-Asparaginyl-Cysteine [extracellular] <=> H+ [cytosol] + Prolyl-Asparaginyl-Cysteine [cytosol] | several | - | SLC15A1 or SLC15A2 | -
Transport of ProCys, Extracellular | H+ [extracellular] + Prolyl-Cysteine [extracellular] <=> H+ [cytosol] + Prolyl-Cysteine [cytosol] | several | - | SLC15A1 or SLC15A2 | -
Transport of ProGlnPro, Extracellular | H+ [extracellular] + Prolyl-Glutaminyl-Proline [extracellular] <=> H+ [cytosol] + Prolyl-Glutaminyl-Proline [cytosol] | several | - | SLC15A1 or SLC15A2 | -
Transport of ProGluLys, Extracellular | H+ [extracellular] + Prolyl-Glutamatsyl-Lysine [extracellular] <=> H+ [cytosol] + Prolyl-Glutamatsyl-Lysine [cytosol] | several | - | SLC15A1 or SLC15A2 | -
Transport of ProHis, Extracellular | H+ [extracellular] + Prolyl-Histidine [extracellular] <=> H+ [cytosol] + Prolyl-Histidine [cytosol] | several | - | SLC15A1 or SLC15A2 | -
Transport of ProHistyr, Extracellular | H+ [extracellular] + Prolyl-Histidyl-Tyrosine [extracellular] <=> H+ [cytosol] + Prolyl-Histidyl-Tyrosine [cytosol] | several | - | SLC15A1 or SLC15A2 | -
Transport of ProLeuArg, Extracellular | H+ [extracellular] + Prolyl-Leucyl-Arginine [extracellular] <=> H+ [cytosol] + Prolyl-Leucyl-Arginine [cytosol] | several | - | SLC15A1 or SLC15A2 | -
Transport of ProLysPro, Extracellular | H+ [extracellular] + Prolyl-Lysyl-Proline [extracellular] <=> H+ [cytosol] + Prolyl-Lysyl-Proline [cytosol] | several | - | SLC15A1 or SLC15A2 | -
Transport of ProPhe, Extracellular | H+ [extracellular] + Prolyl-Phenylalanine [extracellular] <=> H+ [cytosol] + Prolyl-Phenylalanine [cytosol] | several | - | SLC15A1 or SLC15A2 | -
Transport of ProProArg, Extracellular | H+ [extracellular] + Prolyl-Prolyl-Arginine [extracellular] <=> H+ [cytosol] + Prolyl-Prolyl-Arginine [cytosol] | several | - | SLC15A1 or SLC15A2 | -
Transport of ProProPro, Extracellular | H+ [extracellular] + Prolyl-Prolyl-Proline [extracellular] <=> H+ [cytosol] + Prolyl-Prolyl-Proline [cytosol] | several | - | SLC15A1 or SLC15A2 | -
Transport of ProTrpLys, Extracellular | H+ [extracellular] + Prolyl-Tryptophanyl-Lysine [extracellular] <=> H+ [cytosol] + Prolyl-Tryptophanyl-Lysine [cytosol] | several | - | SLC15A1 or SLC15A2 | -
Transport of ProTrpThr, Extracellular | H+ [extracellular] + Prolyl-Tryptophanyl-Threonine [extracellular] <=> H+ [cytosol] + Prolyl-Tryptophanyl-Threonine [cytosol] | several | - | SLC15A1 or SLC15A2 | -
Transport of ProValGln, Extracellular | H+ [extracellular] + Prolyl-Valyl-Glutamine [extracellular] <=> H+ [cytosol] + Prolyl-Valyl-Glutamine [cytosol] | several | - | SLC15A1 or SLC15A2 | -
Transport of SerArgAla, Extracellular | H+ [extracellular] + Seryl-Arginyl-Alanine [extracellular] <=> H+ [cytosol] + Seryl-Arginyl-Alanine [cytosol] | several | - | SLC15A1 or SLC15A2 | -
Transport of SerArgTrp, Extracellular | H+ [extracellular] + Seryl-Arginyl-Tryptophan [extracellular] <=> H+ [cytosol] + Seryl-Arginyl-Tryptophan [cytosol] | several | - | SLC15A1 or SLC15A2 | -
Transport of SerCysArg, Extracellular | H+ [extracellular] + Seryl-Cysteinyl-Arginine [extracellular] <=> H+ [cytosol] + Seryl-Cysteinyl-Arginine [cytosol] | several | - | SLC15A1 or SLC15A2 | -
Transport of SerGlyGlu, Extracellular | H+ [extracellular] + Seryl-Glycyl-Glutamate [extracellular] <=> H+ [cytosol] + Seryl-Glycyl-Glutamate [cytosol] | several | - | SLC15A1 or SLC15A2 | -
Transport of SerLysHis, Extracellular | H+ [extracellular] + Seryl-Lysyl-Histidine [extracellular] <=> H+ [cytosol] + Seryl-Lysyl-Histidine [cytosol] | several | - | SLC15A1 or SLC15A2 | -
Transport of SerPheLys, Extracellular | H+ [extracellular] + Seryl-Phenylalanyl-Lysine [extracellular] <=> H+ [cytosol] + Seryl-Phenylalanyl-Lysine [cytosol] | several | - | SLC15A1 or SLC15A2 | -
Transport of SerTrpHis, Extracellular | H+ [extracellular] + Seryl-Tryptophanyl-Histidine [extracellular] <=> H+ [cytosol] + Seryl-Tryptophanyl-Histidine [cytosol] | several | - | SLC15A1 or SLC15A2 | -
Transport of ThrArgtyr, Extracellular | H+ [extracellular] + Threonyl-Arginyl-Tyrosine [extracellular] <=> H+ [cytosol] + Threonyl-Arginyl-Tyrosine [cytosol] | several | - | SLC15A1 or SLC15A2 | -
Transport of ThrAsntyr, Extracellular | H+ [extracellular] + Threonyl-Asparaginyl-Tyrosine [extracellular] <=> H+ [cytosol] + Threonyl-Asparaginyl-Tyrosine [cytosol] | several | - | SLC15A1 or SLC15A2 | -
Transport of ThrGlnGlu, Extracellular | H+ [extracellular] + Threonyl-Glutaminyl-Glutamate [extracellular] <=> H+ [cytosol] + Threonyl-Glutaminyl-Glutamate [cytosol] | several | - | SLC15A1 or SLC15A2 | -
Transport of ThrGlntyr, Extracellular | H+ [extracellular] + Threonyl-Glutaminyl-Tyrosine [extracellular] <=> H+ [cytosol] + Threonyl-Glutaminyl-Tyrosine [cytosol] | several | - | SLC15A1 or SLC15A2 | -
Transport of ThrHisHis, Extracellular | H+ [extracellular] + Threonyl-Histidinyl-Histidine [extracellular] <=> H+ [cytosol] + Threonyl-Histidinyl-Histidine [cytosol] | several | - | SLC15A1 or SLC15A2 | -
Transport of ThrIleArg, Extracellular | H+ [extracellular] + Threonyl-Isoleucyl-Arginine [extracellular] <=> H+ [cytosol] + Threonyl-Isoleucyl-Arginine [cytosol] | several | - | SLC15A1 or SLC15A2 | -
Transport of ThrMetArg, Extracellular | H+ [extracellular] + Threonyl-Methionyl-Arginine [extracellular] <=> H+ [cytosol] + Threonyl-Methionyl-Arginine [cytosol] | several | - | SLC15A1 or SLC15A2 | -
Transport of ThrPheArg, Extracellular | H+ [extracellular] + Threonyl-Phenylalanyl-Arginine [extracellular] <=> H+ [cytosol] + Threonyl-Phenylalanyl-Arginine [cytosol] | several | - | SLC15A1 or SLC15A2 | -
Transport of ThrSerArg, Extracellular | H+ [extracellular] + Threonyl-Seryl-Arginine [extracellular] <=> H+ [cytosol] + Threonyl-Seryl-Arginine [cytosol] | several | - | SLC15A1 or SLC15A2 | -
Transport of ThrThrArg, Extracellular | H+ [extracellular] + Threonyl-Threonyl-Arginine [extracellular] <=> H+ [cytosol] + Threonyl-Threonyl-Arginine [cytosol] | several | - | SLC15A1 or SLC15A2 | -
Transport of ThrtyrMet, Extracellular | H+ [extracellular] + Threonyl-Tyrosyl-Methionine [extracellular] <=> H+ [cytosol] + Threonyl-Tyrosyl-Methionine [cytosol] | several | - | SLC15A1 or SLC15A2 | -
Transport of TrpAlaPro, Extracellular | H+ [extracellular] + Tryptophanyl-Alanyl-Proline [extracellular] <=> H+ [cytosol] + Tryptophanyl-Alanyl-Proline [cytosol] | several | - | SLC15A1 or SLC15A2 | -
Transport of TrpArgAla, Extracellular | H+ [extracellular] + Tryptophanyl-Arginyl-Alanine [extracellular] <=> H+ [cytosol] + Tryptophanyl-Arginyl-Alanine [cytosol] | several | - | SLC15A1 or SLC15A2 | -
Transport of TrpAspAsp, Extracellular | H+ [extracellular] + Tryptophanyl-Aspartyl-Aspartate [extracellular] <=> H+ [cytosol] + Tryptophanyl-Aspartyl-Aspartate [cytosol] | several | - | SLC15A1 or SLC15A2 | -
Transport of TrpGlnGln, Extracellular | H+ [extracellular] + Tryptophanyl-Glutaminyl-Glutamine [extracellular] <=> H+ [cytosol] + Tryptophanyl-Glutaminyl-Glutamine [cytosol] | several | - | SLC15A1 or SLC15A2 | -
Transport of TrpGluGly, Extracellular | H+ [extracellular] + Tryptophanyl-Glutamyl-Glycine [extracellular] <=> H+ [cytosol] + Tryptophanyl-Glutamyl-Glycine [cytosol] | several | - | SLC15A1 or SLC15A2 | -
Transport of TrpGluLeu, Extracellular | H+ [extracellular] + Tryptophanyl-Glutamyl-Leucine [extracellular] <=> H+ [cytosol] + Tryptophanyl-Glutamyl-Leucine [cytosol] | several | - | SLC15A1 or SLC15A2 | -
Transport of TrpGluPro, Extracellular | H+ [extracellular] + Tryptophanyl-Glutamyl-Proline [extracellular] <=> H+ [cytosol] + Tryptophanyl-Glutamyl-Proline [cytosol] | several | - | SLC15A1 or SLC15A2 | -
Transport of TrpGlutyr, Extracellular | H+ [extracellular] + Tryptophanyl-Glutamyl-Tyrosine [extracellular] <=> H+ [cytosol] + Tryptophanyl-Glutamyl-Tyrosine [cytosol] | several | - | SLC15A1 or SLC15A2 | -
Transport of TrpGlyLeu, Extracellular | H+ [extracellular] + Tryptophanyl-Glycyl-Leucine [extracellular] <=> H+ [cytosol] + Tryptophanyl-Glycyl-Leucine [cytosol] | several | - | SLC15A1 or SLC15A2 | -
Transport of TrpGlyPhe, Extracellular | H+ [extracellular] + Tryptophanyl-Glycyl-Phenylalanine [extracellular] <=> H+ [cytosol] + Tryptophanyl-Glycyl-Phenylalanine [cytosol] | several | - | SLC15A1 or SLC15A2 | -
Transport of TrpGlyVal, Extracellular | H+ [extracellular] + Tryptophanyl-Glycyl-Valine [extracellular] <=> H+ [cytosol] + Tryptophanyl-Glycyl-Valine [cytosol] | several | - | SLC15A1 or SLC15A2 | -
Transport of TrpHisMet, Extracellular | H+ [extracellular] + Tryptophanyl-Histidyl-Methionine [extracellular] <=> H+ [cytosol] + Tryptophanyl-Histidyl-Methionine [cytosol] | several | - | SLC15A1 or SLC15A2 | -
Transport of TrpIleLys, Extracellular | H+ [extracellular] + Tryptophanyl-Isoleucyl-Lysine [extracellular] <=> H+ [cytosol] + Tryptophanyl-Isoleucyl-Lysine [cytosol] | several | - | SLC15A1 or SLC15A2 | -
Transport of TrpIleTrp, Extracellular | H+ [extracellular] + Tryptophanyl-Isoleucyl-Tryptophan [extracellular] <=> H+ [cytosol] + Tryptophanyl-Isoleucyl-Tryptophan [cytosol] | several | - | SLC15A1 or SLC15A2 | -
Transport of TrpLeuVal, Extracellular | H+ [extracellular] + Tryptophanyl-Leucyl-Valine [extracellular] <=> H+ [cytosol] + Tryptophanyl-Leucyl-Valine [cytosol] | several | - | SLC15A1 or SLC15A2 | -
Transport of TrpLys, Extracellular | H+ [extracellular] + Tryptophanyl-Lysine [extracellular] <=> H+ [cytosol] + Tryptophanyl-Lysine [cytosol] | several | - | SLC15A1 or SLC15A2 | -
Transport of TrpMetArg, Extracellular | H+ [extracellular] + Tryptophanyl-Methionyl-Arginine [extracellular] <=> H+ [cytosol] + Tryptophanyl-Methionyl-Arginine [cytosol] | several | - | SLC15A1 or SLC15A2 | -
Transport of TrpMetVal, Extracellular | H+ [extracellular] + Tryptophanyl-Methionyl-Valine [extracellular] <=> H+ [cytosol] + Tryptophanyl-Methionyl-Valine [cytosol] | several | - | SLC15A1 or SLC15A2 | -
Transport of TrpPhe, Extracellular | H+ [extracellular] + Tryptophanyl-Phenylalanine [extracellular] <=> H+ [cytosol] + Tryptophanyl-Phenylalanine [cytosol] | several | - | SLC15A1 or SLC15A2 | -
Transport of TrpProGly, Extracellular | H+ [extracellular] + Tryptophanyl-Prolyl-Glycine [extracellular] <=> H+ [cytosol] + Tryptophanyl-Prolyl-Glycine [cytosol] | several | - | SLC15A1 or SLC15A2 | -
Transport of TrpProLeu, Extracellular | H+ [extracellular] + Tryptophanyl-Prolyl-Leucine [extracellular] <=> H+ [cytosol] + Tryptophanyl-Prolyl-Leucine [cytosol] | several | - | SLC15A1 or SLC15A2 | -
Transport of TrpProVal, Extracellular | H+ [extracellular] + Tryptophanyl-Prolyl-Valine [extracellular] <=> H+ [cytosol] + Tryptophanyl-Prolyl-Valine [cytosol] | several | - | SLC15A1 or SLC15A2 | -
Transport of TrpSertyr, Extracellular | H+ [extracellular] + Tryptophanyl-Seryl-Tyrosine [extracellular] <=> H+ [cytosol] + Tryptophanyl-Seryl-Tyrosine [cytosol] | several | - | SLC15A1 or SLC15A2 | -
Transport of TrpThrGlu, Extracellular | H+ [extracellular] + Tryptophanyl-Threonyl-Glutamate [extracellular] <=> H+ [cytosol] + Tryptophanyl-Threonyl-Glutamate [cytosol] | several | - | SLC15A1 or SLC15A2 | -
Transport of TrpThrIle, Extracellular | H+ [extracellular] + Tryptophanyl-Threonyl-Isoleucine [extracellular] <=> H+ [cytosol] + Tryptophanyl-Threonyl-Isoleucine [cytosol] | several | - | SLC15A1 or SLC15A2 | -
Transport of TrpThrtyr, Extracellular | H+ [extracellular] + Tryptophanyl-Threonyl-Tyrosine [extracellular] <=> H+ [cytosol] + Tryptophanyl-Threonyl-Tyrosine [cytosol] | several | - | SLC15A1 or SLC15A2 | -
Transport of TrptyrGln, Extracellular | H+ [extracellular] + Tryptophanyl-Tyrosyl-Glutamine [extracellular] <=> H+ [cytosol] + Tryptophanyl-Tyrosyl-Glutamine [cytosol] | several | - | SLC15A1 or SLC15A2 | -
Transport of Trptyrtyr, Extracellular | H+ [extracellular] + Tryptophanyl-Tyrosyl-Tyrosine [extracellular] <=> H+ [cytosol] + Tryptophanyl-Tyrosyl-Tyrosine [cytosol] | several | - | SLC15A1 or SLC15A2 | -
Transport of TrpValAsp, Extracellular | H+ [extracellular] + Tryptophanyl-Valyl-Aspartate [extracellular] <=> H+ [cytosol] + Tryptophanyl-Valyl-Aspartate [cytosol] | several | - | SLC15A1 or SLC15A2 | -
Transport of TyrAla, Extracellular | H+ [extracellular] + Tyrosyl-Alanine [extracellular] <=> H+ [cytosol] + Tyrosyl-Alanine [cytosol] | several | - | SLC15A1 or SLC15A2 | -
Transport of TyrAlaPhe, Extracellular | H+ [extracellular] + Tyrosyl-Alaninyl-Phenylalanine [extracellular] <=> H+ [cytosol] + Tyrosyl-Alaninyl-Phenylalanine [cytosol] | several | - | SLC15A1 or SLC15A2 | -
Transport of TyrArgGlu, Extracellular | H+ [extracellular] + Tyrosyl-Arginyl-Glutamate [extracellular] <=> H+ [cytosol] + Tyrosyl-Arginyl-Glutamate [cytosol] | several | - | SLC15A1 or SLC15A2 | -
Transport of TyrArgSer, Extracellular | H+ [extracellular] + Tyrosyl-Arginyl-Serine [extracellular] <=> H+ [cytosol] + Tyrosyl-Arginyl-Serine [cytosol] | several | - | SLC15A1 or SLC15A2 | -
Transport of TyrAspArg, Extracellular | H+ [extracellular] + Tyrosyl-Aspartyl-Arginine [extracellular] <=> H+ [cytosol] + Tyrosyl-Aspartyl-Arginine [cytosol] | several | - | SLC15A1 or SLC15A2 | -
Transport of TyrCysGly, Extracellular | H+ [extracellular] + Tyrosyl-Cysteinyl-Glycine [extracellular] <=> H+ [cytosol] + Tyrosyl-Cysteinyl-Glycine [cytosol] | several | - | SLC15A1 or SLC15A2 | -
Transport of TyrCysThr, Extracellular | H+ [extracellular] + Tyrosyl-Cysteinyl-Threonine [extracellular] <=> H+ [cytosol] + Tyrosyl-Cysteinyl-Threonine [cytosol] | several | - | SLC15A1 or SLC15A2 | -
Transport of TyrGlu, Extracellular | H+ [extracellular] + Tyrosyl-Glutamate [extracellular] <=> H+ [cytosol] + Tyrosyl-Glutamate [cytosol] | several | - | SLC15A1 or SLC15A2 | -
Transport of TyrLeuArg, Extracellular | H+ [extracellular] + Tyrosyl-Leucyl-Arginine [extracellular] <=> H+ [cytosol] + Tyrosyl-Leucyl-Arginine [cytosol] | several | - | SLC15A1 or SLC15A2 | -
Transport of TyrPhetyr, Extracellular | H+ [extracellular] + Tyrosyl-Phenylalanyl-Tyrosine [extracellular] <=> H+ [cytosol] + Tyrosyl-Phenylalanyl-Tyrosine [cytosol] | several | - | SLC15A1 or SLC15A2 | -
Transport of TyrThr, Extracellular | H+ [extracellular] + Tyrosyl-Threonine [extracellular] <=> H+ [cytosol] + Tyrosyl-Threonine [cytosol] | several | - | SLC15A1 or SLC15A2 | -
Transport of TyrTrpPhe, Extracellular | H+ [extracellular] + Tyrosyl-Tryptophanyl-Phenylalanine [extracellular] <=> H+ [cytosol] + Tyrosyl-Tryptophanyl-Phenylalanine [cytosol] | several | - | SLC15A1 or SLC15A2 | -
Transport of Tyrtyr, Extracellular | H+ [extracellular] + Tyrosyl-Tyrosine [extracellular] <=> H+ [cytosol] + Tyrosyl-Tyrosine [cytosol] | several | - | SLC15A1 or SLC15A2 | -
Transport of TyrValMet, Extracellular | H+ [extracellular] + Tyrosyl-Valyl-Methionine [extracellular] <=> H+ [cytosol] + Tyrosyl-Valyl-Methionine [cytosol] | several | - | SLC15A1 or SLC15A2 | -
Transport of ValArgGly, Extracellular | H+ [extracellular] + Valyl-Arginyl-Glycine [extracellular] <=> H+ [cytosol] + Valyl-Arginyl-Glycine [cytosol] | several | - | SLC15A1 or SLC15A2 | -
Transport of ValHisAsn, Extracellular | H+ [extracellular] + Valyl-Histidyl-Asparagine [extracellular] <=> H+ [cytosol] + Valyl-Histidyl-Asparagine [cytosol] | several | - | SLC15A1 or SLC15A2 | -
Transport of ValLeuPhe, Extracellular | H+ [extracellular] + Valyl-Leucyl-Phenylalanine [extracellular] <=> H+ [cytosol] + Valyl-Leucyl-Phenylalanine [cytosol] | several | - | SLC15A1 or SLC15A2 | -
Transport of ValLystyr, Extracellular | H+ [extracellular] + Valyl-Lysyl-Tyrosine [extracellular] <=> H+ [cytosol] + Valyl-Lysyl-Tyrosine [cytosol] | several | - | SLC15A1 or SLC15A2 | -
Transport of ValPheArg, Extracellular | H+ [extracellular] + Valyl-Phenylalanyl-Arginine [extracellular] <=> H+ [cytosol] + Valyl-Phenylalanyl-Arginine [cytosol] | several | - | SLC15A1 or SLC15A2 | -
Transport of ValProTrp, Extracellular | H+ [extracellular] + Valyl-Prolyl-Tryptophan [extracellular] <=> H+ [cytosol] + Valyl-Prolyl-Tryptophan [cytosol] | several | - | SLC15A1 or SLC15A2 | -
Transport of ValSerArg, Extracellular | H+ [extracellular] + Valyl-Seryl-Arginine [extracellular] <=> H+ [cytosol] + Valyl-Seryl-Arginine [cytosol] | several | - | SLC15A1 or SLC15A2 | -
Transport of ValTrpPhe, Extracellular | H+ [extracellular] + Valyl-Tryptophanyl-Phenylalanine [extracellular] <=> H+ [cytosol] + Valyl-Tryptophanyl-Phenylalanine [cytosol] | several | - | SLC15A1 or SLC15A2 | -
Transport of ValTrpVal, Extracellular | H+ [extracellular] + Valyl-Tryptophanyl-Valine [extracellular] <=> H+ [cytosol] + Valyl-Tryptophanyl-Valine [cytosol] | several | - | SLC15A1 or SLC15A2 | -
Transport of ValVal, Extracellular | H+ [extracellular] + Valyl-Valine [extracellular] <=> H+ [cytosol] + Valyl-Valine [cytosol] | several | - | SLC15A1 or SLC15A2 | -
Transport of TrpGlyAsp, Extracellular | H+ [extracellular] + Tryptophanyl-Glycyl-Aspartate [extracellular] <=> H+ [cytosol] + Tryptophanyl-Glycyl-Aspartate [cytosol] | several | - | SLC15A1 or SLC15A2 | -
Transport of 2-Palmitoylglycerophosphocholine | 2-Palmitoylglycerophosphocholine [extracellular] <=> 2-Palmitoylglycerophosphocholine [cytosol] | several | - | - | -
Transport of 1-Gamma-Linolenoyl-Cholesterol, Cholesterol-Ester (18:3, Delta 6, 9, 12) | 1-Gamma-Linolenoyl-Cholesterol, Cholesterol-Ester (18:3, Delta 6, 9, 12) [extracellular] <=> 1-Gamma-Linolenoyl-Cholesterol, Cholesterol-Ester (18:3, Delta 6, 9, 12) [cytosol] | several | - | - | -
Intracellular Transport of 1-Gamma-Linolenoyl-Cholesterol, Cholesterol-Ester (18:3, Delta 6, 9, 12) | 1-Gamma-Linolenoyl-Cholesterol, Cholesterol-Ester (18:3, Delta 6, 9, 12) [cytosol] <=> 1-Gamma-Linolenoyl-Cholesterol, Cholesterol-Ester (18:3, Delta 6, 9, 12) [lysosome] | several | - | - | -
Transport of 1-Gamma-Linolenoyl-Cholesterol, Cholesterol-Ester (18:2, Delta 9, 12) | 1-Linoleoyl-Cholesterol, Cholesterol-Ester (18:2, Delta 9, 12) [extracellular] <=> 1-Linoleoyl-Cholesterol, Cholesterol-Ester (18:2, Delta 9, 12) [cytosol] | several | - | - | -
Intracellular Transport of 1-Linoleoyl-Cholesterol, Cholesterol-Ester (18:2, Delta 9, 12) | 1-Linoleoyl-Cholesterol, Cholesterol-Ester (18:2, Delta 9, 12) [cytosol] <=> 1-Linoleoyl-Cholesterol, Cholesterol-Ester (18:2, Delta 9, 12) [lysosome] | several | - | - | -
Transport of 1-Vaccenoyl-Cholesterol, Cholesterol-Ester (18:1, Delta 11) | 1-Vaccenoyl-Cholesterol, Cholesterol-Ester (18:1, Delta 11) [extracellular] <=> 1-Vaccenoyl-Cholesterol, Cholesterol-Ester (18:1, Delta 11) [cytosol] | several | - | - | -
Intracellular Transport of 1-Vaccenoyl-Cholesterol, Cholesterol-Ester (18:1, Delta 11) | 1-Vaccenoyl-Cholesterol, Cholesterol-Ester (18:1, Delta 11) [cytosol] <=> 1-Vaccenoyl-Cholesterol, Cholesterol-Ester (18:1, Delta 11) [lysosome] | several | - | - | -
Transport of 1-Timnodnoyl-Cholesterol, Cholesterol-Ester (20:5, Delta 5, 8, 11, 14, 17) | 1-Timnodnoyl-Cholesterol, Cholesterol-Ester (20:5, Delta 5,8,11,14,17) [extracellular] <=> 1-Timnodnoyl-Cholesterol, Cholesterol-Ester (20:5, Delta 5,8,11,14,17) [cytosol] | several | - | - | -
Intracellular Transport of 1-Timnodnoyl-Cholesterol, Cholesterol-Ester (20:5, Delta 5, 8, 11, 14, 17) | 1-Timnodnoyl-Cholesterol, Cholesterol-Ester (20:5, Delta 5,8,11,14,17) [cytosol] <=> 1-Timnodnoyl-Cholesterol, Cholesterol-Ester (20:5, Delta 5,8,11,14,17) [lysosome] | several | - | - | -
Transport of Cholesteryl Arachidonate, Cholesterol-Ester (20:4, Delta 5, 8, 11, 14) | Cholesteryl Arachidonate, Cholesterol-Ester (20:4, Delta 5,8,11,14) [extracellular] <=> Cholesteryl Arachidonate, Cholesterol-Ester (20:4, Delta 5,8,11,14) [cytosol] | several | - | - | -
Intracellular Transport of Cholesteryl Arachidonate, Cholesterol-Ester (20:4, Delta 5, 8, 11, 14) | Cholesteryl Arachidonate, Cholesterol-Ester (20:4, Delta 5,8,11,14) [cytosol] <=> Cholesteryl Arachidonate, Cholesterol-Ester (20:4, Delta 5,8,11,14) [lysosome] | several | - | - | -
Transport of Cholesteryl Docosahexanoate, Cholesterol-Ester (22:6, Delta 4, 7, 10, 13, 16, 19) | Cholesteryl Docosahexanoate, Cholesterol-Ester (22:6, Delta 4,7,10,13,16,19) [extracellular] <=> Cholesteryl Docosahexanoate, Cholesterol-Ester (22:6, Delta 4,7,10,13,16,19) [cytosol] | several | - | - | -
Intracellular Transport of Cholesteryl Docosahexanoate, Cholesterol-Ester (22:6, Delta 4, 7, 10, 13, 16, 19) | Cholesteryl Docosahexanoate, Cholesterol-Ester (22:6, Delta 4,7,10,13,16,19) [cytosol] <=> Cholesteryl Docosahexanoate, Cholesterol-Ester (22:6, Delta 4,7,10,13,16,19) [lysosome] | several | - | - | -
Transport of 1-Docosatetraenoyglycerophosphoethanolamine (22:4, Delta 7, 10, 13, 16) | 1-Docosatetraenoyglycerophosphoethanolamine (22:4, Delta 7, 10, 13, 16) [extracellular] <=> 1-Docosatetraenoyglycerophosphoethanolamine (22:4, Delta 7, 10, 13, 16) [cytosol] | several | - | - | -
Transport of Lysopc A C26:1 (Delta 5) | Lysopc A C26:1 (Delta 5) [extracellular] <=> Lysopc A C26:1 (Delta 5) [cytosol] | several | - | - | -
Transport of Lysopc A C28:1 (Delta 5) | Lysopc A C28:1 (Delta 5) [extracellular] <=> Lysopc A C28:1 (Delta 5) [cytosol] | several | - | - | -
Transport of Lysopc A C28:0 | Lysopc A C28:0 [extracellular] <=> Lysopc A C28:0 [cytosol] | several | - | - | -
Transport of 3-Hydroxy Butyryl Carnitine | 3-Hydroxy Butyryl Carnitine [extracellular] <=> 3-Hydroxy Butyryl Carnitine [cytosol] | several | - | - | -
Transport of 3-Hydroxydodecanoylcarnitine | 3-Hydroxydodecanoylcarnitine [extracellular] <=> 3-Hydroxydodecanoylcarnitine [cytosol] | several | - | - | -
Transport of 3-Hydroxydecanoylcarnitine | 3-Hydroxydecanoylcarnitine [extracellular] <=> 3-Hydroxydecanoylcarnitine [cytosol] | several | - | - | -
Transport of 3-Hydroxyhexadecenoylcarnitine | 3-Hydroxyhexadecenoylcarnitine [extracellular] <=> 3-Hydroxyhexadecenoylcarnitine [cytosol] | several | - | - | -
Transport of 3-Hydroxyhexadecanoylcarnitine | 3-Hydroxyhexadecanoylcarnitine [extracellular] <=> 3-Hydroxyhexadecanoylcarnitine [cytosol] | several | - | - | -
Transport of 3-Hydroxy-Isovaleryl Carnitine | 3-Hydroxy-Isovaleryl Carnitine [extracellular] <=> 3-Hydroxy-Isovaleryl Carnitine [cytosol] | several | - | - | -
Transport of 3-Hydroxyoctadecadienoylcarnitine | 3-Hydroxyoctadecadienoylcarnitine [extracellular] <=> 3-Hydroxyoctadecadienoylcarnitine [cytosol] | several | - | - | -
Transport of 3-Hydroxyoctadecanoyl Carnitine | 3-Hydroxyoctadecanoyl Carnitine [extracellular] <=> 3-Hydroxyoctadecanoyl Carnitine [cytosol] | several | - | - | -
Transport of 3-Hydroxy-Octadecenoyl Carnitine | 3-Hydroxy-Octadecenoyl Carnitine [extracellular] <=> 3-Hydroxy-Octadecenoyl Carnitine [cytosol] | several | - | - | -
Transport of 3-Hydroxy-Tetradecanoyl Carnitine | 3-Hydroxy-Tetradecanoyl Carnitine [extracellular] <=> 3-Hydroxy-Tetradecanoyl Carnitine [cytosol] | several | - | - | -
Transport of 3-Hydroxy Tetradecenoyl-7-Carnitine | 3-Hydroxy Tetradecenoyl-7-Carnitine [extracellular] <=> 3-Hydroxy Tetradecenoyl-7-Carnitine [cytosol] | several | - | - | -
Transport of 3-Hydroxy Trans7, 10-Hexadecadienoyl Carnitine | 3-Hydroxy Trans7,10-Hexadecadienoyl Carnitine [extracellular] <=> 3-Hydroxy Trans7,10-Hexadecadienoyl Carnitine [cytosol] | several | - | - | -
Transport of 3-Hydroxy Trans5, 8Tetradecadienoyl Carnitine | 3-Hydroxy Trans5,8Tetradecadienoyl Carnitine [extracellular] <=> 3-Hydroxy Trans5,8Tetradecadienoyl Carnitine [cytosol] | several | - | - | -
Transport of Decenoyl Carnitine | Decenoyl Carnitine [extracellular] <=> Decenoyl Carnitine [cytosol] | several | - | - | -
Transport of Decanoyl Carnitine | Decanoyl Carnitine [extracellular] <=> Decanoyl Carnitine [cytosol] | several | - | - | -
Transport of Sebacoyl Carnitine | Sebacoyl Carnitine [extracellular] <=> Sebacoyl Carnitine [cytosol] | several | - | - | -
Transport of Dodecanedioyl Carnitine | Dodecanedioyl Carnitine [extracellular] <=> Dodecanedioyl Carnitine [cytosol] | several | - | - | -
Transport of Hexadecanedioic Acid Mono-L-Carnitine Ester | Hexadecanedioic Acid Mono-L-Carnitine Ester [extracellular] <=> Hexadecanedioic Acid Mono-L-Carnitine Ester [cytosol] | several | - | - | -
Transport of Malonyl Carnitine | Malonyl Carnitine [extracellular] <=> Malonyl Carnitine [cytosol] | several | - | - | -
Transport of Succinyl Carnitine | Succinyl Carnitine [extracellular] <=> Succinyl Carnitine [cytosol] | several | - | - | -
Transport of Tiglyl Carnitine | Tiglyl Carnitine [extracellular] <=> Tiglyl Carnitine [cytosol] | several | - | - | -
Transport of Glutaryl Carnitine | Glutaryl Carnitine [extracellular] <=> Glutaryl Carnitine [cytosol] | several | - | - | -
Transport of Adipoyl Carnitine | Adipoyl Carnitine [extracellular] <=> Adipoyl Carnitine [cytosol] | several | - | - | -
Transport of Octenoyl Carnitine | Octenoyl Carnitine [extracellular] <=> Octenoyl Carnitine [cytosol] | several | - | - | -
Transport of Octanoyl Carnitine | L-octanoylcarnitine [extracellular] <=> L-octanoylcarnitine [cytosol] | several | - | - | -
Transport of Suberyl Carnitine | Suberyl Carnitine [extracellular] <=> Suberyl Carnitine [cytosol] | several | - | - | -
Transport of Lauroyl Carnitine | Lauroyl Carnitine [extracellular] <=> Lauroyl Carnitine [cytosol] | several | - | - | -
Transport of Dodecenoyl Carnitine | Dodecenoyl Carnitine [extracellular] <=> Dodecenoyl Carnitine [cytosol] | several | - | - | -
Transport of Decadienoyl Carnitine | Decadienoyl Carnitine [extracellular] <=> Decadienoyl Carnitine [cytosol] | several | - | - | -
Transport of Isovaleryl Carnitine | Isovaleryl Carnitine [extracellular] <=> Isovaleryl Carnitine [cytosol] | several | - | - | -
Transport of Tetradecadienoyl Carnitine | Tetradecadienoyl Carnitine [extracellular] <=> Tetradecadienoyl Carnitine [cytosol] | several | - | - | -
Transport of Tetradecenoyl Carnitine | Tetradecenoyl Carnitine [extracellular] <=> Tetradecenoyl Carnitine [cytosol] | several | - | - | -
Intracellular Transport for Benzoyl-Glycine | hippurate [mitochondria] <=> hippurate [cytosol] | several | - | - | -
Transport of Hippurate (Benzoylglycine), Extracellular | hippurate [cytosol] <=> hippurate [extracellular] | several | - | - | -
Transport of Phenylacetylglycine, Mitochondrial | Phenylacetylglycine [mitochondria] <=> Phenylacetylglycine [cytosol] | several | - | - | -
Secretion of Phenylacetylglycine | Phenylacetylglycine [cytosol] => Phenylacetylglycine [extracellular] | several | - | - | 19072164
Transport of Hexanoate (N-C6:0), Mitochondrial | Hexanoate (N-C6:0) [mitochondria] <=> Hexanoate (N-C6:0) [cytosol] | several | - | - | -
Transport of Hexanoate (N-C6:0), Peroxisome | Hexanoate (N-C6:0) [peroxisome] <=> Hexanoate (N-C6:0) [cytosol] | several | - | - | -